# Lysine biosynthesis - Curtobacterium sp. C1
KEGG pathway curz00300
Organism: Curtobacterium sp. C1 (Prokaryotes > Bacteria > Actinomycetota > Curtobacterium)
The steps and any description are KEGG's general ones. This genome's genes are matched to them by orthology.
Only part of this genome's gene assignments is listed here.
Class: Metabolism > Amino acid metabolism

Lysine biosynthesis, succinyl-DAP pathway, aspartate => lysine (module M00016, complete in this genome):
(1) L-Aspartate => 4-Phospho-L-aspartate. Reaction R00480.
(2) 4-Phospho-L-aspartate => L-Aspartate 4-semialdehyde. Reaction R02291.
(3) L-Aspartate 4-semialdehyde => (2S,4S)-4-Hydroxy-2,3,4,5-tetrahydrodipicolinate. L-Aspartate 4-semialdehyde + Pyruvate <=> (2S,4S)-4-Hydroxy-2,3,4,5-tetrahydrodipicolinate + H2O (R10147, EC 4.3.3.7). Catalysed by 4-hydroxy-tetrahydrodipicolinate synthase: dapA (LQK89_05570).
(4) (2S,4S)-4-Hydroxy-2,3,4,5-tetrahydrodipicolinate => 2,3,4,5-Tetrahydrodipicolinate. Reaction R04198 or R04199.
(5) 2,3,4,5-Tetrahydrodipicolinate => N-Succinyl-2-L-amino-6-oxoheptanedioate. Succinyl-CoA + 2,3,4,5-Tetrahydrodipicolinate + H2O <=> CoA + N-Succinyl-2-L-amino-6-oxoheptanedioate (R04365, EC 2.3.1.117). Catalysed by 2,3,4,5-tetrahydropyridine-2,6-dicarboxylate N-succinyltransferase: dapD (LQK89_04405).
(6) N-Succinyl-2-L-amino-6-oxoheptanedioate <=> N-Succinyl-LL-2,6-diaminoheptanedioate. Reaction R04475.
(7) N-Succinyl-LL-2,6-diaminoheptanedioate => LL-2,6-Diaminoheptanedioate. N-Succinyl-LL-2,6-diaminoheptanedioate + H2O <=> Succinate + LL-2,6-Diaminoheptanedioate (R02734, EC 3.5.1.18). Catalysed by succinyl-diaminopimelate desuccinylase: dapE (LQK89_04410).
(8) LL-2,6-Diaminoheptanedioate <=> meso-2,6-Diaminoheptanedioate (R02735, EC 5.1.1.7). Catalysed by diaminopimelate epimerase: dapF (LQK89_05640).
(9) meso-2,6-Diaminoheptanedioate => L-Lysine. meso-2,6-Diaminoheptanedioate <=> L-Lysine + CO2 (R00451, EC 4.1.1.20). Catalysed by diaminopimelate decarboxylase: lysA (LQK89_09505).

Further reactions:
* 2-Oxoadipate <=> L-2-Aminoadipate. L-2-Aminoadipate + 2-Oxoglutarate <=> 2-Oxoadipate + L-Glutamate (R01939, EC 2.6.1.39). Catalysed by 2-aminoadipate transaminase: LQK89_16675.

Modules complete in this genome:
* Lysine biosynthesis, succinyl-DAP pathway, aspartate => lysine (M00016)
